myb71 (jotech/gapseq): UDP-N-acetylmuramoyl-pentapeptide biosynthesis I (meso-diaminopimelate containing)
Organism: an organism or community that the file does not name
10 reactions and 13 genes.

1. glutamate racemase (rxn00193_c0), EC 5.1.1.3
   L-Glutamate <=> D-Glutamate  (cytosol)
   Genes: MYb71_1_1520 or MYb71_1_291 or MYb71_1_333 or MYb71_1_485 or MYb71_1_826
   KEGG R00260; MetaNetX MNXR100288

2. UDP-N-acetylmuramoyl-L-alanine:D-glutamate ligase(ADP-forming) (rxn02008_c0), EC 6.3.2.9
   ATP + D-Glutamate + UDP-N-acetylmuramoyl-L-alanine => Phosphate + H+ + ADP + UDP-N-acetylmuramoyl-L-alanyl-D-glutamate  (cytosol)
   Genes: MYb71_1_1751
   KEGG R02783; MetaNetX MNXR105038

3. UDP-N-acetylmuramoyl-L-alanyl-D-glutamate:(L)-meso-2,6-diaminoheptanedioate gamma-ligase (ADP-forming) (rxn02011_c0), EC 6.3.2.13
   ATP + meso-2,6-Diaminopimelate + UDP-N-acetylmuramoyl-L-alanyl-D-glutamate => Phosphate + H+ + ADP + UDP-N-acetylmuramoyl-L-alanyl-D-gamma-glutamyl-meso-2-6-diaminopimelate  (cytosol)
   Genes: MYb71_1_1754
   KEGG R02788; MetaNetX MNXR107722

4. UDP-N-acetylmuramoyl-L-alanyl-D-glutamyl-meso-2,6-diaminoheptanedioate:D-alanyl-D-alanine ligase(ADP-forming) (rxn03164_c0), EC 6.3.2.10
   ATP + Ala-Ala + UDP-N-acetylmuramoyl-L-alanyl-D-gamma-glutamyl-meso-2-6-diaminopimelate => Phosphate + H+ + ADP + UDP-N-acetylmuramoyl-L-alanyl-D-glutamyl-6-carboxy-L-lysyl-D-alanyl- D-alanine  (cytosol)
   Genes: MYb71_1_1753
   KEGG R04617; MetaNetX MNXR109004

5. Phosphoenolpyruvate:UDP-N-acetyl-D-glucosamine 1-carboxyvinyl-transferase (rxn00461_c0), EC 2.5.1.7
   Phosphoenolpyruvate + UDP-N-acetylglucosamine => Phosphate + UDP-N-acetylglucosamine enolpyruvate  (cytosol)
   Genes: MYb71_1_265 or MYb71_2_1614
   KEGG R00660; MetaNetX MNXR105032

6. UDP-N-acetylmuramate:NADP+ oxidoreductase (rxn02284_c0), EC 1.3.1.98
   H+ + NADH + UDP-N-acetylglucosamine enolpyruvate => NAD + UDP-MurNAc  (cytosol)
   Genes: MYb71_1_1747
   MetaNetX MNXR108012

7. UDP-N-acetylmuramate:L-alanine ligase (ADP-forming) (rxn02286_c0), EC 6.3.2.8
   ATP + L-Alanine + UDP-MurNAc => Phosphate + H+ + ADP + UDP-N-acetylmuramoyl-L-alanine  (cytosol)
   Genes: MYb71_1_1748
   MetaNetX MNXR105039

8. UDP-N-acetylmuramate:NADP+ oxidoreductase (rxn02285_c0), EC 1.3.1.98
   H+ + NADPH + UDP-N-acetylglucosamine enolpyruvate => NADP + UDP-MurNAc  (cytosol)
   Genes: MYb71_1_1747
   MetaNetX MNXR105041

9. D-AlanineD-Alanine ligase (ADP-forming) (rxn00851_c0), EC 6.3.2.4
   ATP + 2 D-Alanine => Phosphate + H+ + ADP + Ala-Ala  (cytosol)
   Genes: MYb71_1_1746
   KEGG R01150; MetaNetX MNXR95678

10. UDP-N-acetylmuramoyl-L-alanyl-D-glutamyl-L-lysine:alanyl-D-alanine ligase (ADP-forming) (rxn03140_c0), EC 6.3.2.10
   ATP + Ala-Ala + UDP-N-acetylmuramoyl-L-alanyl-D-glutamyl-L-lysine => Phosphate + H+ + ADP + UDP-N-acetylmuramoyl-L-alanyl-D-glutamyl-L-lysyl-D-alanyl-D-alanine  (cytosol)
   Genes: MYb71_1_1753

Genes: MYb71_1_1520, MYb71_1_291, MYb71_1_333, MYb71_1_485, MYb71_1_826, MYb71_1_265, MYb71_2_1614, MYb71_1_1746, MYb71_1_1751, MYb71_1_1754, MYb71_1_1747, MYb71_1_1748, MYb71_1_1753